Phenylpropanoid biosynthesis in Stenotrophomonas maltophilia PML168
Subsystem of AGORA2 Stenotrophomonas maltophilia PML168, a genome-scale metabolic model of Stenotrophomonas maltophilia PML168, version 2.01. It holds 4 reactions and 2 genes.

1. Coniferyl aldehyde:NADP oxidoreductase
   Coniferaldehyde + H2O + NADP+ <-> Ferulate + 2 H+ + NADPH  (cytosol)
   Genes: BN96_RS19335 or WP_019186102.1

2. Coniferyl aldehyde:NAD oxidoreductase
   Coniferaldehyde + H2O + NAD+ <-> Ferulate + 2 H+ + NADH  (cytosol)
   Genes: WP_019186102.1 or BN96_RS19335

3. sinapoyl aldehyde:NADP oxidoreductase
   H2O + NADP+ + Sinapaldehyde <-> 2 H+ + NADPH + Sinapate  (cytosol)
   Genes: BN96_RS19335 or WP_019186102.1

4. sinapoyl aldehyde:NAD oxidoreductase
   H2O + NAD+ + Sinapaldehyde <-> 2 H+ + NADH + Sinapate  (cytosol)
   Genes: BN96_RS19335 or WP_019186102.1

Genes: BN96_RS19335, WP_019186102.1